One subsystem of P2_F2 (Mvgnu/glyclact), a genome-scale metabolic model of an organism or community that the file does not name: 7 reactions and 1 gene.
The model file names no subsystems; reactions are grouped by the subsystem or pathway that their identifiers have in BiGG, VMH, KEGG or MetaCyc, so a group may be only a fragment of its pathway.

reaction | equation | compartment | EC | gene rule | PMID
Beta Alaninamide amidohydrolase | Beta Alaninamide + H2O → Beta-Alanine + Ammonium | cytosol | - | GBIGEBHN_00199 | -
Beta alanine L alanine dipeptidase | Beta alanylL alanine + H2O → D-Alanine + L-Alanine | cytosol | - | GBIGEBHN_00199 | -
Beta alanine beta alanine dipeptidase | Beta alanyl beta alanine + H2O → 2 D-Alanine | cytosol | - | GBIGEBHN_00199 | -
Beta alanine L glycine dipeptidase | Beta alanylL glycine + H2O → D-Alanine + Glycine | cytosol | - | GBIGEBHN_00199 | -
Beta alanine L leucine dipeptidase | Beta alanylL leucine + H2O → D-Alanine + L-Leucine | cytosol | - | GBIGEBHN_00199 | -
Hydrolysis of Leucylleucine in the small intestine for cellular uptake | H2O + Leucylleucine ⇌ 2 L-Leucine | cytosol | 3.4.13 | - | -
Hydrolysis of glycylycine for uptake | Glycylglycine + H2O → 2 Glycine | cytosol | - | - | -

Subsystem: Alternate Carbon and Nitrogen source, Dipeptide Metabolism